Cardiolipin Biosynthesis CL(14:0/16:1(9Z)/18:3(6Z,9Z,12Z)/18:3(6Z,9Z,12Z)) (SMP0082954, PW083972)

Organism: Caenorhabditis elegans
Category: Metabolite Pathway / Metabolic

Reactions and transport
1. NADH + Dihydroxyacetone phosphate + Hydrogen Ion => NAD + Glycerol 3-phosphate; catalyst: Glycerol-3-phosphate dehydrogenase [NAD(+)], cytoplasmic (gpdh-2)
2. Tetradecanoyl-CoA + Glycerol 3-phosphate => Coenzyme A + LPA(14:0/0:0); catalyst: Probable glycerol-3-phosphate acyltransferase, mitochondrial (acl-6)
3. LPA(14:0/0:0) + Palmitoleyl-CoA => Coenzyme A + PA(14:0/16:1(9Z)); catalyst: Putative 1-acyl-sn-glycerol-3-phosphate acyltransferase acl-1 (acl-1)
4. Transport: PA(14:0/16:1(9Z)) [Mitochondrial Outer Membrane] => PA(14:0/16:1(9Z)) [Mitochondrial Inner Membrane]
5. Cytidine triphosphate + PA(14:0/16:1(9Z)) => CDP-DG(14:0/16:1(9Z)) + Pyrophosphate; catalyst: Phosphatidate cytidylyltransferase (cdgs-1); EC 2.7.7.41
6. CDP-DG(14:0/16:1(9Z)) + Glycerol 3-phosphate => Cytidine monophosphate + PGP(14:0/16:1(9Z)); catalyst: CDP-diacylglycerol--glycerol-3-phosphate 3-phosphatidyltransferase (pgs-1); EC 2.7.8.5
7. Water + PGP(14:0/16:1(9Z)) => PG(14:0/16:1(9Z)) + Phosphate; catalyst: Uncharacterized protein (F13D11.3)
8. CDP-DG(18:3(6Z,9Z,12Z)/18:3(6Z,9Z,12Z)) + PG(14:0/16:1(9Z)) => Cytidine monophosphate + CL(14:0/16:1(9Z)/18:3(6Z,9Z,12Z)/18:3(6Z,9Z,12Z)); catalyst: Probable cardiolipin synthase (CMP-forming) (crls-1)

Linked pathways
Glycolysis via Dihydroxyacetone phosphate

Proteins
Probable glycerol-3-phosphate dehydrogenase 2 (gpdh-2, P34517); Probable cardiolipin synthase (CMP-forming) (crls-1, O01916); Uncharacterized protein (F13D11.3, Q19388); CDP-diacylglycerol--glycerol-3-phosphate 3-phosphatidyltransferase (pgs-1, Q9BL79); Phosphatidate cytidylyltransferase (cdgs-1, P53439); Putative 1-acyl-sn-glycerol-3-phosphate acyltransferase acl-1 (acl-1, Q93841); Probable glycerol-3-phosphate acyltransferase, mitochondrial (acl-6, Q22949)

Metabolites
CDP-DG(14:0/16:1(9Z)); CDP-DG(18:3(6Z,9Z,12Z)/18:3(6Z,9Z,12Z)); CL(14:0/16:1(9Z)/18:3(6Z,9Z,12Z)/18:3(6Z,9Z,12Z)); Coenzyme A; Cytidine monophosphate; Cytidine triphosphate; Dihydroxyacetone phosphate; Glycerol 3-phosphate; Hydrogen Ion; LPA(14:0/0:0); NAD; NADH; PA(14:0/16:1(9Z)); PG(14:0/16:1(9Z)); PGP(14:0/16:1(9Z)); Palmitoleyl-CoA; Phosphate; Pyrophosphate; Tetradecanoyl-CoA; Water

Summary
Cardiolipin (CL) is an important component of the inner mitochondrial membrane where it constitutes about 20% of the total lipid composition. It is essential for the optimal function of numerous enzymes that are involved in mitochondrial energy metabolism (Wikipedia). Cardiolipin biosynthesis occurs mainly in the mitochondria, but there also exists an alternative synthesis route for CDP-diacylglycerol that takes place in the endoplasmic reticulum. This second route may supplement this pathway. All membrane-localized enzymes are coloured dark green in the image. First, dihydroxyacetone phosphate (or glycerone phosphate) from glycolysis is used by the cytosolic enzyme glycerol-3-phosphate dehydrogenase [NAD(+)] to synthesize sn-glycerol 3-phosphate. Second, the mitochondrial outer membrane enzyme glycerol-3-phosphate acyltransferase esterifies an acyl-group to the sn-1 position of sn-glycerol 3-phosphate to form 1-acyl-sn-glycerol 3-phosphate (lysophosphatidic acid or LPA). Third, the enzyme 1-acyl-sn-glycerol-3-phosphate acyltransferase converts LPA into phosphatidic acid (PA or 1,2-diacyl-sn-glycerol 3-phosphate) by esterifying an acyl-group to the sn-2 position of the glycerol backbone. PA is then transferred to the inner mitochondrial membrane to continue cardiolipin synthesis. Fourth, magnesium-dependent phosphatidate cytidylyltransferase catalyzes the conversion of PA into CDP-diacylglycerol. Fifth, CDP-diacylglycerol--glycerol-3-phosphate 3-phosphatidyltransferase synthesizes phosphatidylglycerophosphate (PGP). Sixth, phosphatidylglycerophosphatase and protein-tyrosine phosphatase dephosphorylates PGP to form phosphatidylglycerol (PG). Last, cardiolipin synthase catalyzes the synthesis of cardiolipin by transferring a phosphatidyl group from a second CDP-diacylglycerol to PG.

References
PMID 22409430, PMID 28978773, PMID 26121959, PMID 7906398, PMID 9851916, PMID 24449268